AGORA 1.03 Streptococcus anginosus 1_2_62CV: Alanine and aspartate metabolism
Organism: Streptococcus anginosus 1_2_62CV
6 reactions and 7 genes.

reaction | equation | compartment | EC | gene rule | PMID
ALAD_R: Alanine dehydrogenase (EC 1.4.1.1) | L-alanine + H2O + NAD+ <=> H+ + NADH + Ammonium + pyruvate | cytosol | - | 742820.3.peg.593 | -
ALAR: Alanine Racemase | L-alanine <=> D-alanine | cytosol | 5.1.1.1 | 742820.3.peg.1181 | -
ALAALA: D-alanine--D-alanine ligase (EC 6.3.2.4) | 2 D-alanine + ATP => ADP + D-Alanyl-D-alanine + H+ + phosphate | cytosol | - | 742820.3.peg.107 | -
r0127: L-Asparagine Amidohydrolase / Cyanoamino Acid Metabolism / Nitrogen Metabolism Ec:3.5.1.1 Ec:3.5.1.38 | L-asparagine + H2O => L-aspartate(1-) + Ammonium | cytosol | - | 742820.3.peg.1179 | -
ASPT: L-aspartase | L-aspartate(1-) => Fumarate + Ammonium | cytosol | 4.3.1.1 | 742820.3.peg.1149 | -
ASPTA: Aspartate Transaminase | 2-Oxoglutarate + L-aspartate(1-) <=> L-glutamate(1-) + Oxaloacetate | cytosol | 2.6.1.1 | 742820.3.peg.1176 or 742820.3.peg.419 | -

Genes: 742820.3.peg.107, 742820.3.peg.593, 742820.3.peg.1181, 742820.3.peg.1149, 742820.3.peg.1176, 742820.3.peg.419, 742820.3.peg.1179